# Cardiolipin Biosynthesis CL(11:0/16:0/a-17:0/18:2(9Z,11Z)) (SMP0184764)

Organism: Homo sapiens
Category: Metabolite Pathway / Metabolic

## Description
Cardiolipin (CL) is an important component of the inner mitochondrial membrane where it constitutes about 20% of the total lipid composition. It is essential for the optimal function of numerous enzymes that are involved in mitochondrial energy metabolism (Wikipedia). Cardiolipin biosynthesis occurs mainly in the mitochondria, but there also exists an alternative synthesis route for CDP-diacylglycerol that takes place in the endoplasmic reticulum. This second route may supplement this pathway. All membrane-localized enzymes are coloured dark green in the image. First, dihydroxyacetone phosphate (or glycerone phosphate) from glycolysis is used by the cytosolic enzyme glycerol-3-phosphate dehydrogenase [NAD(+)] to synthesize sn-glycerol 3-phosphate. Second, the mitochondrial outer membrane enzyme glycerol-3-phosphate acyltransferase esterifies an acyl-group to the sn-1 position of sn-glycerol 3-phosphate to form 1-acyl-sn-glycerol 3-phosphate (lysophosphatidic acid or LPA). Third, the enzyme 1-acyl-sn-glycerol-3-phosphate acyltransferase converts LPA into phosphatidic acid (PA or 1,2-diacyl-sn-glycerol 3-phosphate) by esterifying an acyl-group to the sn-2 position of the glycerol backbone. PA is then transferred to the inner mitochondrial membrane to continue cardiolipin synthesis. Fourth, magnesium-dependent phosphatidate cytidylyltransferase catalyzes the conversion of PA into CDP-diacylglycerol. Fifth, CDP-diacylglycerol--glycerol-3-phosphate 3-phosphatidyltransferase synthesizes phosphatidylglycerophosphate (PGP). Sixth, phosphatidylglycerophosphatase and protein-tyrosine phosphatase dephosphorylates PGP to form phosphatidylglycerol (PG). Last, cardiolipin synthase catalyzes the synthesis of cardiolipin by transferring a phosphatidyl group from a second CDP-diacylglycerol to PG. It requires a divalent metal cation cofactor.

## Reactions among these elements
1. Dihydroxyacetone phosphate + NADH => Glycerol 3-phosphate + NAD; catalyst: Glycerol-3-phosphate dehydrogenase [NAD(+)], cytoplasmic (GPD1)

## Proteins
Glycerol-3-phosphate dehydrogenase [NAD(+)], cytoplasmic (GPD1, P21695); 1-Acyl-sn-glycerol-3-phosphate acyltransferase epsilon (AGPAT5, Q9NUQ2); Phosphatidate cytidylyltransferase 2 (CDS2, O95674); CDP-diacylglycerol--glycerol-3-phosphate 3-phosphatidyltransferase, mitochondrial (PGS1, Q32NB8); Phosphatidylglycerophosphatase and protein-tyrosine phosphatase 1 (PTPMT1, Q8WUK0); Cardiolipin synthase (CRLS1, Q9UJA2); Glycerol-3-phosphate acyltransferase

## Genes in the diagram
GPAM

## Metabolites
CDP-DG(a-17:0/18:2(9Z,11Z)); Coenzyme A; Cytidine monophosphate; Cytidine triphosphate; Dihydroxyacetone phosphate; Glycerol 3-phosphate; Hydrogen Ion; NAD; NADH; PG(16:0/16:0); Phosphate; Pyrophosphate; Undecanoyl-CoA; Water

## References
PMID 16678169, PMID 21173190, PMID 22409430, PMID 18238778, PMID 16460752, PMID 24549054, PMID 7772607, PMID 14702039, PMID 17974005